A KEGG organism pathway
Organism: Escherichia coli O9 HS (commensal) (Prokaryotes > Bacteria > Enterobacteria > Escherichia)
Genes are placed on KEGG's reference pathway by orthology. The organism may not use every step.

Reaction sequence 1:
1. L-Lysine => Cadaverine. L-Lysine <=> Cadaverine + CO2 (R00462, EC 4.1.1.18). Catalysed by lysine decarboxylase: ldcC1 (EcHS_A0188), ldcC2 (EcHS_A4372).
2. Cadaverine => 5-Aminopentanal. Cadaverine + 2-Oxoglutarate <=> 5-Aminopentanal + L-Glutamate (R12214, EC 2.6.1.82). Catalysed by putrescine aminotransferase: ygjG (EcHS_A3255).
3. 5-Aminopentanal => 5-Aminopentanoate. 5-Aminopentanal + NAD+ + H2O <=> 5-Aminopentanoate + NADH + H+ (R12215, EC 1.2.1.19). Catalysed by aminobutyraldehyde dehydrogenase: ydcW (EcHS_A1528).
4. 5-Aminopentanoate <=> 5-Oxopentanoate. 5-Aminopentanoate + 2-Oxoglutarate <=> 5-Oxopentanoate + L-Glutamate (R02274, EC 2.6.1.48). Catalysed by 4-aminobutyrate aminotransferase / (S)-3-amino-2-methylpropionate transaminase / 5-aminovalerate transaminase: gabT2 (EcHS_A2797).
5. 5-Oxopentanoate <=> Glutarate. 5-Oxopentanoate + NAD+ + H2O <=> Glutarate + NADH + H+ (R02401, EC 1.2.1.20). Catalysed by succinate-semialdehyde dehydrogenase / glutarate-semialdehyde dehydrogenase: gabD (EcHS_A2796).
6. Glutarate + 2-Oxoglutarate => (S)-2-Hydroxyglutarate + Succinate. Glutarate + 2-Oxoglutarate + Oxygen <=> (S)-2-Hydroxyglutarate + Succinate + CO2 (R12216, EC 1.14.11.64). Catalysed by glutarate dioxygenase: EcHS_A2794.
7. (S)-2-Hydroxyglutarate => 2-Oxoglutarate. (S)-2-Hydroxyglutarate + Quinone <=> 2-Oxoglutarate + Hydroquinone (R12217, EC 1.1.5.13). Catalysed by (S)-2-hydroxyglutarate dehydrogenase: EcHS_A2795.

Reaction sequence 2 (genes listed for only part of it):
1. L-Lysine => 5-Aminopentanamide. Reaction R00449. No gene is listed for this step.
2. 5-Aminopentanamide => 5-Aminopentanoate. Reaction R02273. No gene is listed for this step.
3. 5-Aminopentanoate <=> 5-Oxopentanoate. Reaction R02274 (gabT2), as in step 4 of reaction sequence 1.
4. 5-Oxopentanoate <=> Glutarate. Reaction R02401 (gabD), as in step 5 of reaction sequence 1.
5. Glutarate + 2-Oxoglutarate => (S)-2-Hydroxyglutarate + Succinate. Reaction R12216 (EcHS_A2794), as in step 6 of reaction sequence 1.
6. (S)-2-Hydroxyglutarate => 2-Oxoglutarate. Reaction R12217 (EcHS_A2795), as in step 7 of reaction sequence 1.
7. From the product of step 4: Glutarate => Glutaryl-CoA. Reaction R13035. No gene is listed for this step.
8. Glutaryl-CoA => Crotonoyl-CoA. Reaction R02488. No gene is listed for this step.
9. Crotonoyl-CoA => (S)-3-Hydroxybutanoyl-CoA. (S)-3-Hydroxybutanoyl-CoA <=> Crotonoyl-CoA + H2O (R03026, EC 4.2.1.17). Catalysed by enoyl-CoA hydratase: EcHS_A1480; 3-hydroxyacyl-CoA dehydrogenase / enoyl-CoA hydratase / 3-hydroxybutyryl-CoA epimerase: fadJ (EcHS_A2492); 3-hydroxyacyl-CoA dehydrogenase / enoyl-CoA hydratase / 3-hydroxybutyryl-CoA epimerase / enoyl-CoA isomerase: fadB (EcHS_A4069).
10. (S)-3-Hydroxybutanoyl-CoA <=> Acetoacetyl-CoA. (S)-3-Hydroxybutanoyl-CoA + NAD+ <=> Acetoacetyl-CoA + NADH + H+ (R01975, EC 1.1.1.35). Catalysed by 3-hydroxyacyl-CoA dehydrogenase / enoyl-CoA hydratase / 3-hydroxybutyryl-CoA epimerase: fadJ; 3-hydroxyacyl-CoA dehydrogenase / enoyl-CoA hydratase / 3-hydroxybutyryl-CoA epimerase / enoyl-CoA isomerase: fadB.
11. Acetoacetyl-CoA => Acetyl-CoA. 2 Acetyl-CoA <=> CoA + Acetoacetyl-CoA (R00238, EC 2.3.1.9). Catalysed by acetyl-CoA C-acetyltransferase: atoB (EcHS_A2365), EcHS_A2991.

Further reactions:
  L-Lysine <=> D-Lysine (R00460, EC 5.1.1.10). Catalysed by amino-acid racemase: EcHS_A2987.
  2-Oxoadipate => (R)-2-Hydroxyglutarate. 2-Oxoadipate + Oxygen <=> (R)-2-Hydroxyglutarate + CO2 (R13011, EC 1.13.11.93). Catalysed by 2-oxoadipate dioxygenase/decarboxylase: EcHS_A1505.
  (R)-2-Hydroxyglutarate <=> 2-Oxoglutarate (R13036, EC 1.1.-.-). Catalysed by (R)-2-hydroxyglutarate dehydrogenase: EcHS_A1768.
  [Dihydrolipoyllysine-residue succinyltransferase] S-glutaryldihydrolipoyllysine => Glutaryl-CoA. Glutaryl-CoA + Enzyme N6-(dihydrolipoyl)lysine <=> CoA + [Dihydrolipoyllysine-residue succinyltransferase] S-glutaryldihydrolipoyllysine (R02571, EC 2.3.1.61). Catalysed by 2-oxoglutarate dehydrogenase E2 component (dihydrolipoamide succinyltransferase): sucB (EcHS_A0774).
  Enzyme N6-(dihydrolipoyl)lysine => Enzyme N6-(lipoyl)lysine. Enzyme N6-(dihydrolipoyl)lysine + NAD+ <=> Enzyme N6-(lipoyl)lysine + NADH + H+ (R07618, EC 1.8.1.4). Catalysed by dihydrolipoyl dehydrogenase: lpdA (EcHS_A0120).
  Acetoacetate + Butanoyl-CoA => Acetoacetyl-CoA. Butanoyl-CoA + Acetoacetate <=> Butanoic acid + Acetoacetyl-CoA (R01365, EC 2.8.3.9). Catalysed by acetate CoA/acetoacetate CoA-transferase alpha subunit: pcaI (EcHS_A2362); acetate CoA/acetoacetate CoA-transferase beta subunit: EcHS_A2363.

Compounds on the reference map, across all species:
Acetyl-CoA; 2-Oxoglutarate; Glycine; Succinate; L-Lysine; Thiamin diphosphate; Butanoyl-CoA; Acetoacetate; 2-Oxoadipate; Acetoacetyl-CoA; L-Pipecolate; 5-Aminopentanoate; N6-(L-1,3-Dicarboxypropyl)-L-lysine; (S)-2,3,4,5-Tetrahydropyridine-2-carboxylate; Carnitine; Glutarate; Glutaryl-CoA; D-Lysine; Crotonoyl-CoA; L-2-Aminoadipate; 5-Aminopentanamide; (R)-2-Hydroxyglutarate; (3S)-3,6-Diaminohexanoate; (S)-3-Hydroxybutanoyl-CoA; 4-Trimethylammoniobutanal; 4-Trimethylammoniobutanoate; (3S,5S)-3,5-Diaminohexanoate; Procollagen 5-hydroxy-L-lysine; (3S)-3-Hydroxy-N6,N6,N6-trimethyl-L-lysine; Cadaverine; Protein lysine; N6-Acetyl-L-lysine; 5-Acetamidopentanoate; (S)-2-Hydroxyglutarate; 6-Amino-2-oxohexanoate; 5-Oxopentanoate; 5-Phosphooxy-L-lysine; (S)-5-Amino-3-oxohexanoic acid; N6,N6,N6-Trimethyl-L-lysine; D-Lysopine; L-2-Aminoadipate 6-semialdehyde; Delta1-Piperideine-2-carboxylate; 5-(D-Galactosyloxy)-L-lysine-procollagen; (2R,5S)-2,5-Diaminohexanoate; L-3-Aminobutyryl-CoA; Protein N6-methyl-L-lysine; Protein N6,N6-dimethyl-L-lysine; Protein N6,N6,N6-trimethyl-L-lysine; 6-Acetamido-2-oxohexanoate; 2-Amino-5-oxohexanoate; [Dihydrolipoyllysine-residue succinyltransferase] S-glutaryldihydrolipoyllysine; 5-Aminopentanal; Enzyme N6-(lipoyl)lysine; Enzyme N6-(dihydrolipoyl)lysine; L-Hydroxylysine; 4-Carboxy-1-hydroxybutyryl-ThPP

Name of this pathway: Lysine degradation - Escherichia coli O9 HS (commensal)
KEGG pathway ecx00310
Class: Metabolism > Amino acid metabolism

Modules complete in this genome:
  Lysine degradation, bacteria, L-lysine => succinate (M00956)

Related pathways:
  Citrate cycle (TCA cycle); Lysine biosynthesis; Biotin metabolism
